Path2Models BMID000000141831: Phenylalanine, tyrosine and tryptophan biosynthesis
Organism: Saccharophagus degradans (strain 2-40 / ATCC 43961 / DSM 17024)
28 reactions and 37 genes.
The model assigns no subsystems; reactions are grouped by the KEGG pathway of their KEGG reaction, so a group may be only a fragment of its pathway. Arrows are two-way because the pipeline did not curate directions.

reaction | equation | compartment | EC | gene rule | PMID
L-serine hydro-lyase [adding 1-C-(indol-3-yl)glycerol 3-phosphate; L-tryptophan and glyceraldehyde-3-phosphate-forming] | H2O + D-glyceraldehyde 3-phosphate + L-tryptophan zwitterion <=> L-serine + (1S,2R)-1-C-(indol-3-yl)glycerol 3-phosphate(2-) | intracellular | 4.2.1.20 | trpA [Sde_2078] or trpB [Sde_2079] or MetaCyc_GI2M_2115_MONOMER or MetaCyc_GI2M_2116_MONOMER | -
(1S,2R)-1-C-(indol-3-yl)glycerol 3-phosphate D-glyceraldehyde-3-phosphate-lyase | indole + D-glyceraldehyde 3-phosphate <=> (1S,2R)-1-C-(indol-3-yl)glycerol 3-phosphate(2-) | intracellular | 4.1.2.8, 4.2.1.20 | trpA [Sde_2078] or MetaCyc_GI2M_2115_MONOMER or MetaCyc_GI2M_2116_MONOMER | -
1-(2-Carboxyphenylamino)-1-deoxy-D-ribulose-5-phosphate carboxy-lyase(cyclizing) | H(+) + 1-(2-carboxylatophenylamino)-1-deoxy-D-ribulose 5-phosphate(3-) <=> CO(2) + H2O + (1S,2R)-1-C-(indol-3-yl)glycerol 3-phosphate(2-) | intracellular | 4.1.1.48 | trpC [Sde_0754] or MetaCyc_GI2M_759_MONOMER | -
prephenate hydro-lyase (decarboxylating; phenylpyruvate-forming) | H(+) + prephenate <=> CO(2) + H2O + keto-phenylpyruvate | intracellular | 1.3.1.12, 4.2.1.51, 4.2.1.91 | pheA [Sde_2147] or MetaCyc_GI2M_2184_MONOMER | -
L-arogenate hydro-lyase (decarboxylating; L-phenylalanine-forming) | H(+) + L-arogenate(1-) <=> CO(2) + H2O + L-phenylalanine | intracellular | 4.2.1.51, 4.2.1.91 | pheA [Sde_2147] | -
Prephenate:NAD+ oxidoreductase(decarboxylating) | prephenate + NAD(+) <=> NADH(2-) + CO(2) + 3-(4-hydroxyphenyl)pyruvate | intracellular | 1.3.1.12, 1.3.1.43, 1.3.1.52 | MetaCyc_GI2M_2183_MONOMER | -
L-tyrosine:2-oxoglutarate aminotransferase | 2-oxoglutarate + L-tyrosine zwitterion <=> 3-(4-hydroxyphenyl)pyruvate + L-glutamate | intracellular | 2.6.1.1, 2.6.1.5, 2.6.1.57, 2.6.1.9 | SDE_RS06470 [Sde_1232] or SDE_RS05325 [Sde_1012] | -
L-Tyrosine:oxygen oxidoreductase (deaminating) | H(+) + H2O + dioxygen + L-tyrosine zwitterion <=> H(+) + NH4(+) + 3-(4-hydroxyphenyl)pyruvate + hydrogen peroxide | intracellular | 1.4.3.2 | SDE_RS05325 [Sde_1012] or SDE_RS06470 [Sde_1232] | -
L-tyrosine:pyruvate aminotransferase | pyruvate + L-tyrosine zwitterion <=> 3-(4-hydroxyphenyl)pyruvate + L-alanine zwitterion | intracellular | 2.6.1.58 | SDE_RS05325 [Sde_1012] or SDE_RS06470 [Sde_1232] | -
L-phenylalanine:pyruvate aminotransferase | pyruvate + L-phenylalanine <=> keto-phenylpyruvate + L-alanine zwitterion | intracellular | 2.6.1.58 | SDE_RS05325 [Sde_1012] or SDE_RS06470 [Sde_1232] | -
L-Phenylalanine:2-oxoglutarate aminotransferase | 2-oxoglutarate + L-phenylalanine <=> keto-phenylpyruvate + L-glutamate | intracellular | 2.6.1.1, 2.6.1.24, 2.6.1.42, 2.6.1.5, 2.6.1.57, 2.6.1.58, 2.6.1.60, 2.6.1.7, 2.6.1.9 | SDE_RS05325 [Sde_1012] or SDE_RS06470 [Sde_1232] or MetaCyc_GI2M_1250_MONOMER | -
Chorismate pyruvate-lyase (amino-accepting) | H(+) + anthranilate + pyruvate + L-glutamate <=> chorismate(2-) + L-glutamine zwitterion | intracellular | 4.1.3.27 | trpE [Sde_0747] or SDE_RS03995 [Sde_0752] or MetaCyc_GI2M_718_MONOMER or MetaCyc_GI2M_752_MONOMER or MetaCyc_GI2M_757_MONOMER | -
5-O-(1-Carboxyvinyl)-3-phosphoshikimate phosphate-lyase (chorismate-forming) | chorismate(2-) + phosphate <=> 5-O-(1-carboxylatovinyl)-3-phosphonatoshikimate | intracellular | 4.2.3.5 | aroC [Sde_2091] or MetaCyc_GI2M_2128_MONOMER | -
Phosphoenolpyruvate:3-phosphoshikimate 5-O-(1-carboxyvinyl)-transferase | 3-phosphoshikimate + phosphoenolpyruvate <=> 5-O-(1-carboxylatovinyl)-3-phosphonatoshikimate + phosphate | intracellular | 2.5.1.19 | MetaCyc_GI2M_2183_MONOMER | -
chorismate pyruvate-lyase (amino-accepting; anthranilate-forming) | H(+) + anthranilate + H2O + pyruvate <=> NH4(+) + chorismate(2-) | intracellular | 4.1.3.27 | trpE [Sde_0747] or SDE_RS03995 [Sde_0752] | -
Chorismate pyruvatemutase | chorismate(2-) <=> prephenate | intracellular | 5.4.99.5 | pheA [Sde_2147] or MetaCyc_GI2M_2151_MONOMER | -
L-phenylalanine:NAD+ oxidoreductase (deaminating) | H2O + NAD(+) + L-phenylalanine <=> H(+) + NADH(2-) + NH4(+) + keto-phenylpyruvate | intracellular | 1.4.1.20, 1.4.1.9 | SDE_RS05325 [Sde_1012] or SDE_RS06470 [Sde_1232] | -
shikimate:NAD+ 3-oxidoreductase | H(+) + NADH(2-) + 3-Dehydroshikimate <=> shikimate + NAD(+) | intracellular | 1.1.1.-, 1.1.1.25, 1.1.1.282 | aroE [Sde_0026] | -
ATP:shikimate 3-phosphotransferase | H(+) + 3-phosphoshikimate + ADP <=> ATP + shikimate | intracellular | 2.7.1.71 | SDE_RS06460 [Sde_1230] or aroK [Sde_2686] or MetaCyc_GI2M_1248_MONOMER or MetaCyc_GI2M_2731_MONOMER | -
Shikimate:NADP+ 3-oxidoreductase | H(+) + NADPH + 3-Dehydroshikimate <=> NADP(+) + shikimate | intracellular | 1.1.1.25, 1.1.1.282 | aroE [Sde_0026] or MetaCyc_GI2M_26_MONOMER | -
Shikimate:pyrroloquinoline-quinone 3-oxidoreductase | 3-Dehydroshikimate + pyrroloquinoline quinol(3-) <=> pyrroloquinoline quinone + shikimate | intracellular | 1.1.5.8, 1.1.99.25 | aroE [Sde_0026] | -
L-Phenylalanine:oxygen oxidoreductase (deaminating) | H2O + dioxygen + L-phenylalanine <=> NH4(+) + keto-phenylpyruvate + hydrogen peroxide | intracellular | 1.4.3.2 | SDE_RS05325 [Sde_1012] or SDE_RS06470 [Sde_1232] | -
L-serine hydro-lyase (adding indole; L-tryptophan-forming) | H2O + L-tryptophan zwitterion <=> indole + L-serine | intracellular | 4.2.1.122, 4.2.1.20 | trpB [Sde_2079] or trpA [Sde_2078] or MetaCyc_GI2M_2115_MONOMER or MetaCyc_GI2M_2116_MONOMER | -
Phosphoenolpyruvate:D-erythrose-4-phosphate C-(1-carboxyvinyl)transferase (phosphate hydrolysing, 2-carboxy-2-oxoethyl-forming) | H2O + D-erythrose 4-phosphate(2-) + phosphoenolpyruvate <=> 7-phospho-2-dehydro-3-deoxy-D-arabino-heptonate + phosphate | intracellular | 2.5.1.54, 4.1.2.15 | SDE_RS10540 [Sde_2007] or MetaCyc_GI2M_2009_MONOMER or MetaCyc_GI2M_2042_MONOMER | -
2-Dehydro-3-deoxy-D-arabino-heptonate 7-phosphate phosphate-lyase (cyclyzing) | (-)-3-dehydroquinate + phosphate <=> 7-phospho-2-dehydro-3-deoxy-D-arabino-heptonate | intracellular | 4.2.3.4, 4.6.1.3 | aroB [Sde_2685] or MetaCyc_GI2M_2730_MONOMER | -
N-(5-Phospho-D-ribosyl)anthranilate:pyrophosphate phosphoribosyl-transferase | anthranilate + 5-phosphoribosyl diphosphate <=> diphosphate(3-) + N-(5-phosphonato-beta-D-ribosyl)anthranilate | intracellular | 2.4.2.18 | trpD [Sde_0753] or MetaCyc_GI2M_758_MONOMER | -
N-(5-Phospho-beta-D-ribosyl)anthranilate ketol-isomerase | N-(5-phosphonato-beta-D-ribosyl)anthranilate <=> 1-(2-carboxylatophenylamino)-1-deoxy-D-ribulose 5-phosphate(3-) | intracellular | 5.3.1.24 | SDE_RS10920 [Sde_2080] or MetaCyc_GI2M_2117_MONOMER | -
3-Dehydroquinate hydro-lyase | H2O + 3-Dehydroshikimate <=> (-)-3-dehydroquinate | intracellular | 4.2.1.10 | aroQ [Sde_0813] or MetaCyc_GI2M_818_MONOMER | -